One subsystem of C_aerofaciens (behzadk/ParaGEM), a genome-scale metabolic model of an organism or community that the file does not name: 4 reactions.
The model file names no subsystems; reactions are grouped by the subsystem or pathway that their identifiers have in BiGG, VMH, KEGG or MetaCyc, so a group may be only a fragment of its pathway.

1. Galactosyltransferase LPS O antigen biosynthesis
   Undecaprenyl phosphate + UDPgalactose => UMP + Undecaprenyl-diphosphate-galactose  (cytosol)

2. Rhamnosyl transferase LPS O antigen biosynthesis
   DTDP-L-rhamnose + Undecaprenyl-diphosphate-galactose => DTDP + H+ + Undecaprenyl-diphosphate-galactose-rhamnose  (cytosol)

3. Mannosyl transferase LPS O antigen biosynthesis
   GDP-D-mannose + Undecaprenyl-diphosphate-galactose-rhamnose => GDP + H+ + Undecaprenyl-diphosphate-galactose-rhamnose-mannose  (cytosol)

4. Abequosyl transferase LPS O antigen biosynthesis
   Undecaprenyl-diphosphate-galactose-rhamnose-mannose + CDP-abequose => CDP + H+ + Undecaprenyl diphosphate galactose-rhamnose-mannose-abequose  (cytosol)

Subsystem: Lipopolysaccharide Biosynthesis / Recycling